ROS detoxification in Helicobacter pylori GAM244Ai
Subsystem of AGORA2 Helicobacter pylori GAM244Ai, a genome-scale metabolic model of Helicobacter pylori GAM244Ai, version 2.01. It holds 3 reactions and 6 genes.
Reactions are grouped by the subsystem they have in other AGORA2 strains.

- 2 H+ + 2 superoxide → Hydrogen peroxide + O2 in the cytoplasm. Superoxide Dismutase (EC 1.15.1.1), encoded by HMPREF1407_RS00050.
- Hydrogen peroxide + Reduced thioredoxin → 2 H2O + Oxidized thioredoxin in the cytoplasm. hydrogen peroxide reductase (thioredoxin) (EC 1.11.1.7), encoded by HMPREF1407_RS06080 or HMPREF1407_RS00780.
- 2 Hydrogen peroxide → 2 H2O + O2 in the cytoplasm. Hydrogen-Peroxide:Hydrogen-Peroxide Oxidoreductase Ec:1.11.1.6, encoded by HMPREF1407_RS05815 or WP_001934408.1 or HMPREF1407_RS01025 or HMPREF1407_RS05815 or WP_001934408.1 or HMPREF1407_RS01025.

Genes: HMPREF1407_RS00050, HMPREF1407_RS06080, HMPREF1407_RS00780, HMPREF1407_RS05815, WP_001934408.1, HMPREF1407_RS01025